Path2Models BMID000000142361: Valine, leucine and isoleucine biosynthesis
Organism: Helicobacter pylori 2017
11 reactions and 2 genes.
The model assigns no subsystems; reactions are grouped by the KEGG pathway of their KEGG reaction, so a group may be only a fragment of its pathway. Arrows are two-way because the pipeline did not curate directions.

- (S)-2-hydroxy-2-ethyl-3-oxobutanoate ⇌ (R)-3-hydroxy-3-methyl-2-oxopentanoate in the intracellular. (S)-2-Aceto-2-hydroxybutanoate:NADP+ oxidoreductase (isomerizing) (EC 1.1.1.86, 5.4.99.3), encoded by hp2017_0338. KEGG R05069.
- H(+) + (R)-3-hydroxy-3-methyl-2-oxopentanoate + NADPH ⇌ (2R,3R)-2,3-dihydroxy-3-methylpentanoate + NADP(+) in the intracellular. (R)-2,3-Dihydroxy-3-methylpentanoate:NADP+ oxidoreductase (isomerizing) (EC 1.1.1.86), encoded by hp2017_0338. KEGG R05068.
- H(+) + 3-hydroxy-3-methyl-2-oxobutanoate + NADPH ⇌ NADP(+) + 2,3-dihydroxy-3-methylbutanoate in the intracellular. (R)-2,3-Dihydroxy-3-methylbutanoate:NADP+ oxidoreductase (isomerizing) (EC 1.1.1.86), encoded by hp2017_0338. KEGG R04440.
- 3-hydroxy-3-methyl-2-oxobutanoate ⇌ 2-acetyllactate in the intracellular. 2-Acetolactate methylmutase (EC 1.1.1.86, 5.4.99.3), encoded by hp2017_0338. KEGG R03052, R05071.
- 3-methyl-2-oxobutanoate + L-alanine zwitterion ⇌ L-valine zwitterion + pyruvate in the intracellular. L-Valine:pyruvate aminotransferase (EC 2.6.1.66), encoded by hp2017_1402. KEGG R01215.
- 3-methyl-2-oxobutanoate + L-glutamate ⇌ L-valine zwitterion + 2-oxoglutarate in the intracellular. L-Valine:2-oxoglutarate aminotransferase (EC 2.6.1.42, 2.6.1.6), encoded by hp2017_1402. KEGG R01214.
- 2-oxoglutarate + L-isoleucine zwitterion ⇌ (S)-3-methyl-2-oxovalerate + L-glutamate in the intracellular. L-Isoleucine:2-oxoglutarate aminotransferase (EC 2.6.1.42, 2.6.1.67), encoded by hp2017_1402. KEGG R02199.
- H2O + L-isoleucine zwitterion + NAD(+) ⇌ H(+) + NADH(2-) + NH4(+) + (S)-3-methyl-2-oxovalerate in the intracellular. L-Isoleucine:NAD+ oxidoreductase(deaminating) (EC 1.4.1.9), encoded by hp2017_1402. KEGG R02196.
- H(+) + NADH(2-) + NH4(+) + 4-methyl-2-oxopentanoate ⇌ L-leucine zwitterion + H2O + NAD(+) in the intracellular. L-leucine:NAD+ oxidoreductase (deaminating) (EC 1.4.1.9), encoded by hp2017_1402. KEGG R01088.
- 4-methyl-2-oxopentanoate + L-glutamate ⇌ L-leucine zwitterion + 2-oxoglutarate in the intracellular. L-Leucine:2-oxoglutarate aminotransferase (EC 2.6.1.42, 2.6.1.6, 2.6.1.67), encoded by hp2017_1402. KEGG R01090.
- H(+) + NADH(2-) + NH4(+) + 3-methyl-2-oxobutanoate ⇌ L-valine zwitterion + H2O + NAD(+) in the intracellular. L-Valine:NAD+ oxidoreductase(deaminating) (EC 1.4.1.23, 1.4.1.9), encoded by hp2017_1402. KEGG R01434.

Genes: hp2017_1402, hp2017_0338